Reactions with no subsystem in Bacteroidales bacterium UBA6397 (part 1 of 2)
Subsystem of 1950692.0 (lanl/friendlyNets), a genome-scale metabolic model of Bacteroidales bacterium UBA6397. It holds 209 reactions and 147 genes.

reaction | equation | compartment | EC | gene rule | PMID
rxn05250_c0: FACOAL160(ISO) | fa6 + ATP + CoA -> AMP + fa6coa + PPi | cytosol | 6.2.1.3 | MDA3822228.1 or MDA3822925.1 or MDA3821412.1 | -
rxn10219_c0: isohexadecanoyl-1-acylglycerol-3-phosphate O-acyltransferase | 1-isohexadecanoyl-sn-glycerol 3-phosphate + fa6coa -> CoA + H+ + 1,2-diisohexadecanoyl-sn-glycerol 3-phosphate | cytosol | 2.3.1.51 | MDA3823387.1 | -
rxn13783_c0: DNA replication | -> DNA replication | cytosol | - | (MDA3823328.1 and (MDA3823281.1 or MDA3822759.1) and MDA3823924.1 and (MDA3821937.1 or MDA3822659.1) and (MDA3823050.1 or MDA3821280.1 or MDA3823723.1) and MDA3823414.1 and MDA3821936.1 and MDA3822564.1) or MDA3824259.1 or MDA3823433.1 | -
bio1: biomass | 0.00280616 Heme + 0.00280616 Siroheme + 0.00280616 Spermidine + 0.0311453 phosphatidylethanolamine dioctadecanoyl + 0.0311453 Phosphatidylglycerol dioctadecanoyl + 0.00280616 Mn2+ + 0.00280616 Co2+ + 0.00280616 Cu2+ + 0.0250106 core oligosaccharide lipid A + 0.00280616 Ca2+ + 0.0311453 Stearoylcardiolipin (B. subtilis) + 0.00280616 Calomide + 0.00280616 Tetrahydrofolate + 0.00280616 Ubiquinone-8 + 0.00280616 Fe2+ + 0.0250106 Peptidoglycan polymer (n subunits) + 0.00280616 Menaquinone 8 + 0.00280616 Riboflavin + 0.00280616 NAD + 40.1102 ATP + 0.219088 L-Glutamate + 0.0908319 UTP + 0.00280616 FMN + 0.00280616 CoA + 0.00280616 Sulfate + 0.427934 L-Alanine + DNA replication + 0.00280616 Zn2+ + 0.211073 L-Threonine + 0.00280616 10-Formyltetrahydrofolate + 0.00280616 Pyridoxal phosphate + 0.00280616 BIOT + 0.00280616 ACP + 0.246697 L-Arginine + 0.00280616 S-Adenosyl-L-methionine + 0.0157642 TTP + Protein biosynthesis + 0.135407 GTP + 0.375389 L-Leucine + 0.00280616 GSH + 0.200831 L-Aspartate + 0.184355 L-Proline + 0.0841036 CTP + 0.00280616 2-Demethylmenaquinone 8 + 0.241799 L-Isoleucine + 0.219088 L-Glutamine + 0.00280616 NADP + 0.00280616 5-Methyltetrahydrofolate + 0.50987 Glycine + 0.154519 L-Phenylalanine + RNA transcription + 0.00280616 Putrescine + 0.0162769 dCTP + 0.200831 L-Asparagine + 0.127801 L-Methionine + 0.00280616 UDP-N-acetylglucosamine + 0.0157642 dATP + 0.00280616 Cl- + 0.352233 L-Valine + 0.0250106 Bactoprenyl diphosphate + 0.120677 L-Tyrosine + 0.0472019 L-Tryptophan + 0.0162769 dGTP + 0.00280616 fe3 + 0.0761465 L-Cysteine + 0.00280616 TPP + 0.0792636 L-Histidine + 35.5403 H2O + 0.00280616 FAD + 0.179456 L-Serine + 0.00280616 K+ + 0.285438 L-Lysine + 0.00280616 Mg -> Biomass + 0.00280616 Dimethylbenzimidazole + 0.00280616 apo-ACP + 40 ADP + 40 H+ + 0.4846 PPi + 39.9972 Phosphate + 0.0250106 Peptidoglycan polymer (n-1 subunits) + 0.00280616 Cobinamide | cytosol | - | - | -
rxn10199_c0: Peptidoglycan subunit synthesis | Peptidoglycan polymer (n-1 subunits) + Undecaprenyl-diphospho-N-acetylmuramoyl--N-acetylglucosamine-L-ala-D-glu-meso-2-6-diaminopimeloyl-D-ala-D-ala <-> Peptidoglycan polymer (n subunits) + Bactoprenyl diphosphate | cytosol | - | MDA3821344.1 or MDA3822532.1 | -
rxn09023_c0: O16 antigen polymerase (periplasm) | (O16 antigen)x2 undecaprenyl diphosphate + O16 antigen undecaprenyl diphosphate <-> Bactoprenyl diphosphate + (O16 antigen)x3 undecaprenyl diphosphate | cytosol | - | MDA3823304.1 | -
rxn09022_c0: O16 antigen polymerase (periplasm) | 2 O16 antigen undecaprenyl diphosphate <-> Bactoprenyl diphosphate + (O16 antigen)x2 undecaprenyl diphosphate | cytosol | - | MDA3823304.1 | -
rxn10231_c0: isohexadecanoyl-CDPdiacylglycerol-serine O-phosphatidyltransferase | CDP-1,2-diisohexadecanoylglycerol + L-Serine -> Diisohexadecanoylphosphatidylserine + CMP + 2 H+ | cytosol | 2.7.8.8 | MDA3822928.1 | -
rxn12637_c0: aminopeptidase | gly-asp-L + H2O <-> Glycine + L-Aspartate | cytosol | 3.4.13.18 | MDA3822632.1 or MDA3822198.1 or MDA3822198.1 or MDA3822746.1 | -
rxn12846_c0: Gly-Phe aminopeptidase | Gly-Phe + H2O <-> L-Phenylalanine + Glycine | cytosol | 3.4.11.2 | MDA3822632.1 or MDA3822198.1 or MDA3822198.1 or MDA3822746.1 | -
rxn12641_c0: aminopeptidase | H2O + L-alanylglycine <-> L-Alanine + Glycine | cytosol | 3.4.13.18 | MDA3822632.1 or MDA3822198.1 or MDA3822198.1 or MDA3822746.1 | -
rxn12847_c0: Gly-Try aminopeptidase | Gly-Tyr + H2O <-> L-Tyrosine + Glycine | cytosol | 3.4.11.2 | MDA3822632.1 or MDA3822198.1 or MDA3822198.1 or MDA3822746.1 | -
rxn12646_c0: aminopeptidase | Gly-Gln + H2O <-> Glycine + L-Glutamine | cytosol | 3.4.13.18 | MDA3822632.1 or MDA3822198.1 or MDA3822198.1 or MDA3822746.1 | -
rxn12844_c0: Gly-Cys aminopeptidase | Gly-Cys + H2O <-> Glycine + L-Cysteine | cytosol | 3.4.11.2 | MDA3822632.1 or MDA3822198.1 or MDA3822198.1 or MDA3822746.1 | -
rxn12634_c0: methionyl aminopeptidase | gly-glu-L + H2O <-> L-Glutamate + Glycine | cytosol | - | MDA3822632.1 or MDA3822198.1 or MDA3822198.1 or MDA3822746.1 | -
rxn12640_c0: methionyl aminopeptidase | H2O + ala-L-glu-L <-> L-Glutamate + L-Alanine | cytosol | - | MDA3822632.1 or MDA3822198.1 or MDA3822198.1 or MDA3822746.1 | -
rxn02792_c0: gamma-glutamyltranspeptidase family protein | L-Glutamate + H+ + L-3-Cyanoalanine -> gamma-Glutamyl-3-aminopropiononitrile + H2O + CO2 | cytosol | 2.3.2.2 | MDA3821278.1 | -
rxn12644_c0: methionyl aminopeptidase | H2O + ala-L-Thr-L <-> L-Threonine + L-Alanine | cytosol | - | MDA3822632.1 or MDA3822198.1 or MDA3822198.1 or MDA3822746.1 | -
rxn12639_c0: aminopeptidase | Ala-Gln + H2O <-> L-Alanine + L-Glutamine | cytosol | 3.4.13.18 | MDA3822632.1 or MDA3822198.1 or MDA3822198.1 or MDA3822746.1 | -
rxn12633_c0: aminopeptidase | H2O + ala-L-asp-L <-> L-Alanine + L-Aspartate | cytosol | 3.4.13.18 | MDA3822632.1 or MDA3822198.1 or MDA3822198.1 or MDA3822746.1 | -
rxn12642_c0: aminopeptidase | Ala-His + H2O <-> L-Alanine + L-Histidine | cytosol | 3.4.13.18 | MDA3822632.1 or MDA3822198.1 or MDA3822198.1 or MDA3822746.1 | -
rxn12636_c0: methionyl aminopeptidase | met-L-ala-L + H2O + H+ <-> L-Alanine + L-Methionine | cytosol | - | MDA3822632.1 or MDA3822198.1 or MDA3822198.1 or MDA3822746.1 | -
rxn11251_c0: UDP-N-acetylmuramate-alanine ligase | ATP + L-Alanine + UDP-MurNAc -> H2O + ADP + Phosphate + UDP-N-acetylmuramoyl-L-alanine | cytosol | - | - | -
rxn07439_c0: L-methionine:thioredoxin-disulfide S-oxidoreductase [L-methionine (R)-S-oxide-forming] | H2O + L-Methionine + trdox <-> L-Methionine (R)-S-oxide + trdrd | cytosol | 1.8.4.14 | MDA3823161.1 | -
rxn05733_c0: O3-acetyl-L-serine:thiosulfate 2-amino-2-carboxyethyltransferase (reducing, L-cysteine-forming) | H2S2O3 + trdrd + O-Acetyl-L-serine -> Sulfite + L-Cysteine + trdox + Acetate + H+ | cytosol | 2.5.1.47, 2.5.1.49 | MDA3822926.1 | -
rxn00265_c0: citrate oxaloacetate-lyase (forming acetate from the pro-S carboxymethyl group of citrate) | Citrate <-> Acetate + Oxaloacetate | cytosol | 4.1.3.6 | MDA3822835.1 or MDA3822834.1 or MDA3822834.1 | -
rxn07438_c0: peptide-methionine:thioredoxin-disulfide S-oxidoreductase | Peptide-L-methionine + H2O + trdox <-> Peptide-L-methionine (R)-S-oxide + trdrd | cytosol | 1.8.4.12 | MDA3821303.1 | -
rxn09296_c0: hydrogen peroxide reductase (thioredoxin) | H2O2 + trdrd -> 2 H2O + trdox | cytosol | 1.11.1.- | MDA3822811.1 | -
rxn12635_c0: aminopeptidase | H2O + Gly-Met <-> Glycine + L-Methionine | cytosol | 3.4.13.18 | MDA3822632.1 or MDA3822198.1 or MDA3822198.1 or MDA3822746.1 | -
rxn12845_c0: Gly-Leu aminopeptidase | Gly-Leu + H2O <-> Glycine + L-Leucine | cytosol | 3.4.11.2 | MDA3822632.1 or MDA3822198.1 or MDA3822198.1 or MDA3822746.1 | -
rxn12645_c0: methionyl aminopeptidase | H2O + gly-asn-L <-> Glycine + L-Asparagine | cytosol | - | MDA3822632.1 or MDA3822198.1 or MDA3822198.1 or MDA3822746.1 | -
rxn09240_c0: Sulfate adenyltransferase | GTP + Sulfate + H2O + ATP -> GDP + APS + Phosphate + PPi + H+ | cytosol | - | MDA3821987.1 and MDA3821986.1 | -
rxn02898_c0: O-Succinylbenzoyl-CoA 1,4-dihydroxy-2-naphthoate-lyase | Succinylbenzoyl-CoA -> CoA + 1-4-Dihydroxy-2-naphthoate | cytosol | 4.1.3.36 | MDA3821460.1 | -
rxn08807_c0: Lysophospholipase L1 (2-acylglycerophosphoethanolamine, n-C16:1) (periplasm) | 1-Acyl-sn-glycero-3-phosphoethanolamine hexadec-9-enoyl + H2O <-> Glycerophosphoethanolamine + hexadecenoate + H+ | cytosol | 3.1.1.5 | MDA3824025.1 or MDA3822438.1 | -
rxn08838_c0: Lysophospholipase L2 (2-acylglycerophosphoethanolamine, n-C12:0) | 2-Acyl-sn-glycero-3-phosphoethanolamine dodecanoyl + H2O <-> H+ + Glycerophosphoethanolamine + ddca | cytosol | 3.1.1.5 | MDA3824025.1 or MDA3822438.1 | -
rxn08809_c0: Lysophospholipase L1 (2-acylglycerophosphoethanolamine, n-C18:1) (periplasm) | L-2-Lysophosphatidylethanolamine + H2O <-> H+ + Glycerophosphoethanolamine + octadecenoate | cytosol | 3.1.1.5 | MDA3824025.1 or MDA3822438.1 | -
rxn08841_c0: Lysophospholipase L2 (2-acylglycerophosphoethanolamine, n-C16:0) | 2-Acyl-sn-glycero-3-phosphoethanolamine (n-C16:0) + H2O <-> Palmitate + H+ + Glycerophosphoethanolamine | cytosol | 3.1.1.5 | MDA3824025.1 or MDA3822438.1 | -
rxn08799_c0: Lysophospholipase L1 (2-acylglycerophosphotidate, n-C16:0) (periplasm) | 1-hexadecanoyl-sn-glycerol 3-phosphate + H2O <-> 2 H+ + Glycerol-3-phosphate + Palmitate | cytosol | 3.1.1.5 | MDA3824025.1 or MDA3822438.1 | -
rxn08817_c0: Lysophospholipase L2 (2-acylglycerophosphotidate, n-C12:0) | 2-dodecanoyl-sn-glycerol 3-phosphate + H2O <-> ddca + 2 H+ + Glycerol-3-phosphate | cytosol | 3.1.1.5 | MDA3824025.1 or MDA3822438.1 | -
rxn08796_c0: Lysophospholipase L1 (2-acylglycerophosphotidate, n-C12:0) (periplasm) | 1-dodecanoyl-sn-glycerol 3-phosphate + H2O <-> H+ + Glycerol-3-phosphate + ddca | cytosol | 3.1.1.5 | MDA3824025.1 or MDA3822438.1 | -
rxn08823_c0: Lysophospholipase L2 (2-acylglycerophosphotidate, n-C18:1) | 2-octadec-11-enoyl-sn-glycerol 3-phosphate + H2O <-> octadecenoate + 2 H+ + Glycerol-3-phosphate | cytosol | 3.1.1.5 | MDA3824025.1 or MDA3822438.1 | -
rxn08802_c0: Lysophospholipase L1 (2-acylglycerophosphotidate, n-C18:1) (periplasm) | 1-octadec-11-enoyl-sn-glycerol 3-phosphate + H2O <-> 2 H+ + Glycerol-3-phosphate + octadecenoate | cytosol | 3.1.1.5 | MDA3824025.1 or MDA3822438.1 | -
rxn08822_c0: Lysophospholipase L2 (2-acylglycerophosphotidate, n-C18:0) | 2-octadecanoyl-sn-glycerol 3-phosphate + H2O <-> ocdca + 2 H+ + Glycerol-3-phosphate | cytosol | 3.1.1.5 | MDA3824025.1 or MDA3822438.1 | -
rxn08801_c0: Lysophospholipase L1 (2-acylglycerophosphotidate, n-C18:0) (periplasm) | H2O + 1-octadecanoyl-sn-glycerol 3-phosphate <-> H+ + Glycerol-3-phosphate + ocdca | cytosol | 3.1.1.5 | MDA3824025.1 or MDA3822438.1 | -
rxn08821_c0: Lysophospholipase L2 (2-acylglycerophosphotidate, n-C16:1) | 2-hexadec-9-enoyl-sn-glycerol 3-phosphate + H2O <-> 2 H+ + Glycerol-3-phosphate + hexadecenoate | cytosol | 3.1.1.5 | MDA3824025.1 or MDA3822438.1 | -
rxn08557_c0: glycerol-3-phosphate dehydrogenase (menaquinone-8) | Glycerol-3-phosphate + Menaquinone 8 -> Glycerone-phosphate + Menaquinol 8 | cytosol | 1.1.99.5 | MDA3821219.1 | -
rxn00743_c0: Glycerone phosphate phosphohydrolase (alkaline optimum) | H2O + Glycerone-phosphate -> Glycerone + Phosphate | cytosol | 3.1.3.1, 3.1.3.2 | MDA3821247.1 or MDA3823014.1 | -
rxn08820_c0: Lysophospholipase L2 (2-acylglycerophosphotidate, n-C16:0) | 2-hexadecanoyl-sn-glycerol 3-phosphate + H2O <-> 2 H+ + Glycerol-3-phosphate + Palmitate | cytosol | 3.1.1.5 | MDA3824025.1 or MDA3822438.1 | -
rxn08818_c0: Lysophospholipase L2 (2-acylglycerophosphotidate, n-C14:0) | 2-tetradecanoyl-sn-glycerol 3-phosphate + H2O <-> 2 H+ + Glycerol-3-phosphate + Myristic acid | cytosol | 3.1.1.5 | MDA3824025.1 or MDA3822438.1 | -
rxn08800_c0: Lysophospholipase L1 (2-acylglycerophosphotidate, n-C16:1) (periplasm) | H2O + 1-hexadec-9-enoyl-sn-glycerol 3-phosphate <-> 2 H+ + Glycerol-3-phosphate + hexadecenoate | cytosol | 3.1.1.5 | MDA3824025.1 or MDA3822438.1 | -
rxn08797_c0: Lysophospholipase L1 (2-acylglycerophosphotidate, n-C14:0) (periplasm) | H2O + 1-tetradecanoyl-sn-glycerol 3-phosphate <-> H+ + Glycerol-3-phosphate + Myristic acid | cytosol | 3.1.1.5 | MDA3824025.1 or MDA3822438.1 | -
rxn08839_c0: Lysophospholipase L2 (2-acylglycerophosphoethanolamine, n-C14:0) | 2-Acyl-sn-glycero-3-phosphoethanolamine tetradecanoyl + H2O <-> Myristic acid + H+ + Glycerophosphoethanolamine | cytosol | 3.1.1.5 | MDA3824025.1 or MDA3822438.1 | -
rxn08844_c0: Lysophospholipase L2 (2-acylglycerophosphoethanolamine, n-C18:1) | 2-Acyl-sn-glycero-3-phosphoethanolamine octadec-11-enoyl + H2O <-> H+ + Glycerophosphoethanolamine + octadecenoate | cytosol | 3.1.1.5 | MDA3824025.1 or MDA3822438.1 | -
rxn08843_c0: Lysophospholipase L2 (2-acylglycerophosphoethanolamine, n-C18:0) | 2-Acyl-sn-glycero-3-phosphoethanolamine (n-C18:0) + H2O <-> H+ + Glycerophosphoethanolamine + ocdca | cytosol | 3.1.1.5 | MDA3824025.1 or MDA3822438.1 | -
rxn08804_c0: Lysophospholipase L1 (2-acylglycerophosphoethanolamine, n-C14:0) (periplasm) | 1-Acyl-sn-glycero-3-phosphoethanolamine tetradecanoyl + H2O <-> H+ + Glycerophosphoethanolamine + Myristic acid | cytosol | 3.1.1.5 | MDA3824025.1 or MDA3822438.1 | -
rxn08803_c0: Lysophospholipase L1 (2-acylglycerophosphoethanolamine, n-C12:0) (periplasm) | 1-Acyl-sn-glycero-3-phosphoethanolamine dodecanoyl + H2O <-> H+ + Glycerophosphoethanolamine + ddca | cytosol | 3.1.1.5 | MDA3824025.1 or MDA3822438.1 | -
rxn08806_c0: Lysophospholipase L1 (2-acylglycerophosphoethanolamine, n-C16:0) (periplasm) | 1-Acyl-sn-glycero-3-phosphoethanolamine hexadecanoyl + H2O <-> H+ + Palmitate + Glycerophosphoethanolamine | cytosol | 3.1.1.5 | MDA3824025.1 or MDA3822438.1 | -
rxn08813_c0: Lysophospholipase L1 (2-acylglycerophosphoglycerol, n-C16:0) (periplasm) | 1-Acyl-sn-glycero-3-phosphoglycerol hexadecanoyl + H2O <-> H+ + Palmitate + Glycerophosphoglycerol | cytosol | 3.1.1.5 | MDA3824025.1 or MDA3822438.1 | -
rxn08848_c0: Lysophospholipase L2 (2-acylglycerophosphoglycerol, n-C16:0) | 2-Acyl-sn-glycero-3-phosphoglycerol hexadecanoyl + H2O <-> H+ + Palmitate + Glycerophosphoglycerol | cytosol | 3.1.1.5 | MDA3824025.1 or MDA3822438.1 | -
rxn08814_c0: Lysophospholipase L1 (2-acylglycerophosphoglycerol, n-C16:1) (periplasm) | 1-Acyl-sn-glycero-3-phosphoglycerol hexadec-9-enoyl + H2O <-> Glycerophosphoglycerol + H+ + hexadecenoate | cytosol | 3.1.1.5 | MDA3824025.1 or MDA3822438.1 | -
rxn08845_c0: Lysophospholipase L2 (2-acylglycerophosphoglycerol, n-C12:0) | 2-Acyl-sn-glycero-3-phosphoglycerol dodecanoyl + H2O <-> H+ + ddca + Glycerophosphoglycerol | cytosol | 3.1.1.5 | MDA3824025.1 or MDA3822438.1 | -
rxn08810_c0: Lysophospholipase L1 (2-acylglycerophosphoglycerol, n-C12:0) (periplasm) | 1-Acyl-sn-glycero-3-phosphoglycerol dodecanoyl + H2O <-> H+ + ddca + Glycerophosphoglycerol | cytosol | 3.1.1.5 | MDA3824025.1 or MDA3822438.1 | -
rxn08815_c0: Lysophospholipase L1 (2-acylglycerophosphoglycerol, n-C18:0) (periplasm) | 1-Acyl-sn-glycero-3-phosphoglycerol octadecanoyl + H2O <-> H+ + ocdca + Glycerophosphoglycerol | cytosol | 3.1.1.5 | MDA3824025.1 or MDA3822438.1 | -
rxn08850_c0: Lysophospholipase L2 (2-acylglycerophosphoglycerol, n-C18:0) | 2-Acyl-sn-glycero-3-phosphoglycerol octadecanoyl + H2O <-> H+ + ocdca + Glycerophosphoglycerol | cytosol | 3.1.1.5 | MDA3824025.1 or MDA3822438.1 | -
rxn08812_c0: Lysophospholipase L1 (2-acylglycerophosphoglycerol, n-C14:1) (periplasm) | 1-Acyl-sn-glycero-3-phosphoglycerol tetradec-7-enoyl + H2O <-> H+ + Glycerophosphoglycerol + tetradecenoate | cytosol | 3.1.1.5 | MDA3824025.1 or MDA3822438.1 | -
rxn08846_c0: Lysophospholipase L2 (2-acylglycerophosphoglycerol, n-C14:0) | 2-Acyl-sn-glycero-3-phosphoglycerol tetradecanoyl + H2O <-> H+ + Glycerophosphoglycerol + Myristic acid | cytosol | 3.1.1.5 | MDA3824025.1 or MDA3822438.1 | -
rxn08851_c0: Lysophospholipase L2 (2-acylglycerophosphoglycerol, n-C18:1) | 2-Acyl-sn-glycero-3-phosphoglycerol octadec-11-enoyl + H2O <-> H+ + Glycerophosphoglycerol + octadecenoate | cytosol | 3.1.1.5 | MDA3824025.1 or MDA3822438.1 | -
rxn08811_c0: Lysophospholipase L1 (2-acylglycerophosphoglycerol, n-C14:0) (periplasm) | 1-Acyl-sn-glycero-3-phosphoglycerol tetradecanoyl + H2O <-> H+ + Glycerophosphoglycerol + Myristic acid | cytosol | 3.1.1.5 | MDA3824025.1 or MDA3822438.1 | -
rxn08816_c0: Lysophospholipase L1 (2-acylglycerophosphoglycerol, n-C18:1) (periplasm) | 1-Acyl-sn-glycero-3-phosphoglycerol octadec-11-enoyl + H2O <-> H+ + Glycerophosphoglycerol + octadecenoate | cytosol | 3.1.1.5 | MDA3824025.1 or MDA3822438.1 | -
rxn08849_c0: Lysophospholipase L2 (2-acylglycerophosphoglycerol, n-C16:1) | 2-Acyl-sn-glycero-3-phosphoglycerol hexadec-9-enoyl + H2O <-> H+ + Glycerophosphoglycerol + hexadecenoate | cytosol | 3.1.1.5 | MDA3824025.1 or MDA3822438.1 | -
rxn09450_c0: fatty-acid--CoA ligase (hexadecenoate), peroxisomal | ATP + CoA + hexadecenoate -> Hexadecenoyl-CoA + PPi + AMP | cytosol | - | MDA3822228.1 or MDA3822925.1 or MDA3821412.1 | -
rxn08842_c0: Lysophospholipase L2 (2-acylglycerophosphoethanolamine, n-C16:1) | 2-Acyl-sn-glycero-3-phosphoethanolamine hexadec-9-enoyl + H2O <-> H+ + Glycerophosphoethanolamine + hexadecenoate | cytosol | 3.1.1.5 | MDA3824025.1 or MDA3822438.1 | -
rxn08805_c0: Lysophospholipase L1 (2-acylglycerophosphoethanolamine, n-C14:1) (periplasm) | 1-Acyl-sn-glycero-3-phosphoethanolamine tetradec-7-enoyl + H2O <-> H+ + Glycerophosphoethanolamine + tetradecenoate | cytosol | 3.1.1.5 | MDA3824025.1 or MDA3822438.1 | -
rxn09448_c0: fatty-acid--CoA ligase (octadecenoate) | ATP + CoA + octadecenoate -> Octadecenoyl-CoA + PPi + AMP | cytosol | - | MDA3822228.1 or MDA3822925.1 or MDA3821412.1 | -
rxn00816_c0: Lactose galactohydrolase | LACT + H2O <-> Galactose + D-Glucose | cytosol | 3.2.1.108, 3.2.1.23 | MDA3823701.1 or MDA3822768.1 or MDA3823033.1 or MDA3822141.1 or MDA3821233.1 or MDA3822884.1 or MDA3821268.1 or MDA3821312.1 or MDA3824072.1 or MDA3821142.1 or MDA3824111.1 or MDA3824063.1 or MDA3821190.1 or MDA3821489.1 | -
rxn08934_c0: Maltodextrin glucosidase (maltopentaose) | Maltopentaose + H2O <-> Maltotetraose + D-Glucose | cytosol | - | MDA3822001.1 or MDA3824023.1 or MDA3821205.1 | -
rxn08935_c0: Maltodextrin glucosidase (maltohexaose) | H2O + Maltohexaose <-> D-Glucose + Maltopentaose | cytosol | - | MDA3822001.1 or MDA3824023.1 or MDA3821205.1 | -
rxn08129_c0: Amylomaltase (maltohexaose) | Maltose + Maltohexaose <-> Maltoheptaose + D-Glucose | cytosol | 2.4.1.25 | MDA3824108.1 | -
rxn08941_c0: Maltodextrin phosphorylase (maltopentaose) | Phosphate + Maltopentaose <-> Glucose-1-phosphate + Maltotetraose | cytosol | - | MDA3824313.1 or MDA3822625.1 or MDA3823230.1 | -
rxn05740_c0: 1,4-alpha-glucan-branching enzyme | Glycogen + Phosphate <-> glycogen(n-1) + Glucose-1-phosphate | cytosol | - | MDA3824313.1 or MDA3822625.1 or MDA3823230.1 | -
rxn08942_c0: Maltodextrin phosphorylase (maltohexaose) | Phosphate + Maltohexaose <-> Glucose-1-phosphate + Maltopentaose | cytosol | - | MDA3824313.1 or MDA3822625.1 or MDA3823230.1 | -
rxn10228_c0: isotetradecanoyl-CDPdiacylglycerol-serine O-phosphatidyltransferase | CDP-1,2-diisotetradecanoylglycerol + L-Serine -> Diisotetradecanoylphosphatidylserine + CMP + 2 H+ | cytosol | 2.7.8.8 | MDA3822928.1 | -
rxn08296_c0: diacylglycerol kinase (n-C14:1) | 1,2-Diacyl-sn-glycerol ditetradec-7-enoyl + ATP -> 1,2-ditetradec-7-enoyl-sn-glycerol 3-phosphate + ADP | cytosol | 2.7.1.107 | MDA3823043.1 | -
rxn10254_c0: anteisoheptadecanoyl-Diacylglycerol kinase | 1,2-Dianteisoheptadecanoyl-sn-glycerol + ATP <-> 1,2-dianteisoheptadecanoyl-sn-glycerol 3-phosphate + ADP | cytosol | 2.7.1.107 | MDA3823043.1 | -
rxn05386_c0: 5-methyl-3-hydroxy-hexanoyl-ACP hydro-lyase | 5-methyl-3-hydroxy-hexanoyl-ACP <-> 5-methyl-trans-hex-2-enoyl-ACP + H2O | cytosol | 4.2.1.0 | MDA3822730.1 or MDA3821339.1 | -
rxn09206_c0: Phosphatidylserine syntase (n-C14:0) | CDP-1,2-ditetradecanoylglycerol + L-Serine -> phosphatidylserine ditetradecanoyl + CMP + 2 H+ | cytosol | 2.7.8.8 | MDA3822928.1 | -
rxn09209_c0: Phosphatidylserine syntase (n-C16:1) | CDP-1,2-dihexadec-9-enoylglycerol + L-Serine -> phosphatidylserine dihexadec-9-enoyl + CMP + 2 H+ | cytosol | 2.7.8.8 | MDA3822928.1 | -
rxn08971_c0: NADH dehydrogenase (menaquinone-8 & 0 protons) | Menaquinone 8 + NADH + H+ -> Menaquinol 8 + NAD | cytosol | 1.6.5.3 | MDA3823234.1 | -
rxn05390_c0: 7-methyl-3-hydroxy-octanoyl-ACP hydro-lyase | 7-methyl-3-hydroxy-octanoyl-ACP <-> 7-methyl-trans-oct-2-enoyl-ACP + H2O | cytosol | 4.2.1.0 | MDA3822730.1 or MDA3821339.1 | -
rxn08336_c0: dihydroorotic acid (menaquinone-8) | S-Dihydroorotate + Menaquinone 8 -> Orotate + Menaquinol 8 | cytosol | 1.3.3.1 | MDA3823057.1 | -
rxn10230_c0: anteisopentadecanoyl-CDPdiacylglycerol-serine O-phosphatidyltransferase | CDP-1,2-dianteisopentadecanoylglycerol + L-Serine -> Dianteisopentadecanoylphosphatidylserine + CMP + 2 H+ | cytosol | 2.7.8.8 | MDA3822928.1 | -
rxn10060_c0: NAD kinase (dTTP) | TTP + NAD -> dTDP + NADP + H+ | cytosol | 2.7.1.23 | MDA3822963.1 | -
rxn12638_c0: methionyl aminopeptidase | gly-pro-L + H2O -> L-Proline + Glycine | cytosol | - | MDA3822632.1 or MDA3822198.1 or MDA3822198.1 or MDA3822746.1 | -
rxn05248_c0: FACOAL150(anteiso) | fa4 + ATP + CoA -> fa4coa + PPi + AMP | cytosol | 6.2.1.3 | MDA3822228.1 or MDA3822925.1 or MDA3821412.1 | -
rxn10218_c0: anteisopentadecanoyl-1-acylglycerol-3-phosphate O-acyltransferase | 1-anteisopentadecanoyl-sn-glycerol 3-phosphate + fa4coa -> CoA + H+ + 1,2-dianteisopentadecanoyl-sn-glycerol 3-phosphate | cytosol | 2.3.1.51 | MDA3823387.1 | -
rxn10257_c0: anteisopentadecanoyl-Diacylglycerol kinase | 1,2-Dianteisopentadecanoyl-sn-glycerol + ATP <-> 1,2-dianteisopentadecanoyl-sn-glycerol 3-phosphate + ADP | cytosol | 2.7.1.107 | MDA3823043.1 | -
rxn08792_c0: lactate oxidation | L-Lactate + Ubiquinone-8 -> Pyruvate + Ubiquinol-8 | cytosol | 1.1.2.3 | MDA3822719.1 | -
rxn00460_c0: UTP:pyruvate 2-O-phosphotransferase | UTP + Pyruvate -> UDP + Phosphoenolpyruvate + H+ | cytosol | 2.7.1.40 | MDA3821695.1 | -
rxn05938_c0: pyruvate ferredoxin oxidoreductase | Reducedferredoxin + CO2 + Acetyl-CoA + H+ <-> Oxidizedferredoxin + CoA + Pyruvate | cytosol | 1.2.7.1 | MDA3822328.1 or MDA3822326.1 or MDA3822325.1 or MDA3823069.1 or MDA3823257.1 | -